Cell wall biosynthesis in Bacillus subtilis QB928
Subsystem of AGORA2 Bacillus subtilis QB928, a genome-scale metabolic model of Bacillus subtilis QB928, version 2.01. It holds 79 reactions and 37 genes.

reaction | equation | compartment | EC | gene rule | PMID
CDPGLYCGPT: CDP-glycerol polyglycerophosphate glycerophosphotransferase | N-Acetyl-beta-D-mannosaminyl-1,4-N-acetyl-D- glucosaminyldiphosphoundecaprenol + 45 CDPglycerol ⇌ 45 CMP + 45 H+ + Prenol-45n teichoic acid | cytosol | - | B657_RS18940 and (B657_RS22195 or B657_RS18920) | -
ALAPGPL: D-alanine-polyphosphoribitol ligase | 45 D-alanine + 45 ATP + Prenol-45n teichoic acid → 45 AMP + 45 H2O + 45 Diphosphate + Prenol-45n teichoic acid-alanine substituted | cytosol | - | B657_RS20365 and B657_RS20375 and B657_RS20370 and B657_RS20380 | -
TECAAE: Teichoic acid D-alanine substituted export | Peptidoglycan polymer (n-1 subunits) + Prenol-45n teichoic acid-alanine substituted ⇌ glycerol teichoic acid (n=45), linked, D-ala substituted + Undecaprenyl phosphate | cytosol | - | B657_RS18910 and B657_RS18915 | -
ACGAMT: UDP-N-acetylglucosamine:undecaprenylphosphate N-acetylglucosamine -1-phosphate transferase | UDP-N-acetyl-alpha-D-glucosamine(2-) + Undecaprenyl phosphate → UMP + Undecaprenyl diphospho N-acetyl-glucosamine | cytosol | 2.7.8.33 | B657_RS18810 | -
TECA4S: Minor teichoic acid synthesis (n=30) | H2O + 30 UDP-N-acetyl-D-galactosamine(2-) + 30 UDPglucose ⇌ minor teichoic acid (acetylgalactosamine glucose phosphate, n=30) + 30 UDP + 30 UMP | cytosol | - | B657_RS18890 or B657_RS18895 | -
TEICH45: teichuronic acid n=45 unlinked GalNAc-GlcA repeated | 45 UDP-N-acetyl-D-galactosamine(2-) + 45 UDP-D-glucuronate ⇌ 45 H+ + teichuronic acid (GlcA + GalNac, 45 repeating unit) + 45 UDP + 45 UMP | cytosol | - | B657_RS18820 and B657_RS18845 and unknown gene and B657_RS18825 and B657_RS18815 and B657_RS18830 | -
PAPPT2: phospho-N-acetylmuramoyl-pentapeptide-transferase (gamma-glutamate) | UDP-N-acetylmuramoyl-L-alanyl-gamma-D-glutamyl-L-lysyl-D-alanyl-D-alanine + Undecaprenyl phosphate → Undecaprenyl-diphospho-N-acetylmuramoyl-L-alanyl-gamma-D-glutamyl-L-lysyl-D-alanyl-D-alanine + UMP | cytosol | 2.7.8.13 | B657_RS08345 | -
UAGPT2: UDP-N-acetylglucosamine-N-acetylmuramyl-(pentapeptide)pyrophosphoryl-undecaprenol N-acetylglucosamine transferase | Undecaprenyl-diphospho-N-acetylmuramoyl-L-alanyl-gamma-D-glutamyl-L-lysyl-D-alanyl-D-alanine + UDP-N-acetyl-alpha-D-glucosamine(2-) → H+ + Undecaprenyl-diphospho-N-acetylmuramoyl-(N-acetylglucosamine)-L-alanyl-gamma-D-glutamyl-L-lysyl-D-alanyl-D-alanine + UDP | cytosol | 2.4.1.227 | B657_RS08360 | -
GLNSP2: glutamine synthetase (uaaGgla) | ATP + Ammonium + Undecaprenyl-diphospho-N-acetylmuramoyl-(N-acetylglucosamine)-L-alanyl-gamma-D-glutamyl-L-lysyl-D-alanyl-D-alanine → ADP + H+ + phosphate + Undecaprenyl-diphospho-N-acetylmuramoyl-(N-acetylglucosamine)-L-alanyl-D-isoglutaminyl-L-lysyl-D-alanyl-D-alanine | cytosol | 6.3.1.2 | B657_RS09505 | -
PAPPT3: phospho-N-acetylmuramoyl-pentapeptide-transferase (meso-2,6-diaminopimelate) | Undecaprenyl phosphate + UDP-N-acetylmuramoyl-L-alanyl-D-glutamyl-meso-2,6-diaminopimeloyl-D-alanyl-D-alanine → Undecaprenyl-diphospho-N-acetylmuramoyl-L-alanyl-D-glutamyl-meso-2,6-diaminopimeloyl-D-alanyl-D-alanine + UMP | cytosol | 2.7.8.13 | B657_RS08345 | -
UAGPT3: UDP-N-acetylglucosamine-N-acetylmuramyl-(pentapeptide)pyrophosphoryl-undecaprenol N-acetylglucosamine transferase | UDP-N-acetyl-alpha-D-glucosamine(2-) + Undecaprenyl-diphospho-N-acetylmuramoyl-L-alanyl-D-glutamyl-meso-2,6-diaminopimeloyl-D-alanyl-D-alanine → H+ + Undecaprenyl-diphospho-N-acetylmuramoyl-(N-acetylglucosamine)-L-ala-D-glu-meso-2,6-diaminopimeloyl-D-ala-D-ala + UDP | cytosol | 2.4.1.227 | B657_RS08360 | -
GLNSP3: glutamine synthetase (uaagmda) | ATP + Ammonium + Undecaprenyl-diphospho-N-acetylmuramoyl-(N-acetylglucosamine)-L-ala-D-glu-meso-2,6-diaminopimeloyl-D-ala-D-ala → ADP + H+ + phosphate + Undecaprenyl-diphospho-N-acetylmuramoyl-(N-acetylglucosamine)-L-alanyl-D-glutaminyl-meso-2,6-diaminopimeloyl-D-alanyl-D-alanine | cytosol | 6.3.1.2 | B657_RS09505 | -
PEPGLY: Peptidoglycan subunit synthesis | Peptidoglycan polymer (n-1 subunits) + H+ + Undecaprenyl-diphospho-N-acetylmuramoyl-(N-acetylglucosamine)-L-ala-D-glu-meso-2,6-diaminopimeloyl-D-ala-D-ala → Peptidoglycan polymer (n subunits) + CO2 + Undecaprenyl diphosphate | cytosol | - | B657_RS16720 or B657_RS05595 or B657_RS19845 or B657_RS12140 | -
UDCPDP: undecaprenyl-diphosphatase | H2O + Undecaprenyl diphosphate → H+ + phosphate + Undecaprenyl phosphate | cytosol | 3.6.1.27 | B657_RS16530 | -
TECAGE: Teichoic acid glucose substituted export | Peptidoglycan polymer (n-1 subunits) + Prenol-45n teichoic acid-glucose substituted ⇌ glycerol teichoic acid (n=45), linked, glucose substituted + Undecaprenyl phosphate | cytosol | - | B657_RS18915 and B657_RS18910 | -
TECAUE: Teichoic acid unsubstituted export | Peptidoglycan polymer (n-1 subunits) + Prenol-45n teichoic acid ⇌ glycerol teichoic acid (n=45), linked, unsubstituted + Undecaprenyl phosphate | cytosol | - | B657_RS18910 and B657_RS18915 | -
PGPGT: Polyglycerol-phosphate alpha-glucosyltransferase | Prenol-45n teichoic acid + 45 UDPglucose ⇌ 45 H+ + Prenol-45n teichoic acid-glucose substituted + 45 UDP | cytosol | - | B657_RS18925 | -
G1PACT: glucosamine-1-phosphate N-acetyltransferase | Acetyl-CoA + D-Glucosamine 1-phosphate → N-Acetyl-D-glucosamine 1-phosphate + CoA + H+ | cytosol | 2.3.1.157 | B657_RS00330 and B657_RS00330 | -
GLNSP1: glutamine synthetase (uaaAgld) | ATP + Ammonium + Undecaprenyl-diphospho-N-acetylmuramoyl-(N-acetylglucosamine)-L-alanyl-D-glutamyl-L-lysyl-D-alanyl-D-alanine → ADP + H+ + phosphate + Undecaprenyl-diphospho-N-acetylmuramoyl-(N-acetylglucosamine)-L-alanyl-D-glutaminyl-L-lysyl-D-alanyl-D-alanine | cytosol | 6.3.1.2 | B657_RS09505 | -
HDG3PACT: Hexadecanoyl(palmitoyl)-glycerol-3-phosphate O-acyltransferase | Glycerol 3-phosphate + fa6coa,Iso-C16:0 CoA Isohexadecanoyl-CoA ⇌ 1-hexadecanoyl-sn-glycerol 3-phosphate + CoA | cytosol | - | B657_RS08700 and B657_RS09845 | -
IHDUDPMG: isoheptadecanoyl-UDP-glucosyltransferase (monoglucosyl) | 1,2-Diisoheptadecanoyl-sn-glycerol + UDPglucose ⇌ H+ + Monoglucosyl-1,2 diisoheptadecanoylglycerol + UDP | cytosol | - | B657_RS07345 or B657_RS11930 | -
IHDUDPG: isoheptadecanoyl-UDP-glucosyltransferase (diglucosyl) | Monoglucosyl-1,2 diisoheptadecanoylglycerol + UDPglucose ⇌ Diglucosyl-1,2 diisoheptadecanoylglycerol + H+ + UDP | cytosol | - | B657_RS07345 or B657_RS11930 | -
TECA1SI17: isoheptadecanoyl-lipoteichoic acid synthesis (n=24), linked, unsubstituted | 24 CDPglycerol + Diglucosyl-1,2 diisoheptadecanoylglycerol ⇌ 24 CMP + 24 H+ + Isoheptadecanoyllipoteichoic acid (n=24), linked, unsubstituted | cytosol | 2.7.8.12 | B657_RS22195 or B657_RS18920 | -
TECA2SI17: Isoheptadecanoyl-lipoteichoic acid synthesis n=24 linked glucose substituted | Isoheptadecanoyllipoteichoic acid (n=24), linked, unsubstituted + 24 UDPglucose ⇌ 24 H+ + Isoheptadecanoyllipoteichoic acid (n=24), linked, glucose substituted + 24 UDP | cytosol | - | B657_RS18925 | -
TECA3SI17: Isoheptadecanoyl-lipoteichoic acid synthesis n=24 unlinked D-alanine substituted | 24 D-alanine + 24 ATP + Isoheptadecanoyllipoteichoic acid (n=24), linked, unsubstituted → 24 AMP + 24 H2O + Isoheptadecanoyllipoteichoic acid (n=24), linked, D-alanine substituted + 24 Diphosphate | cytosol | - | B657_RS20380 | -
TECA5SI17: isoheptadecanoyl-lipoteichoic acid synthesis (n=24), linked, N-acetylglucosamine substituted | Isoheptadecanoyllipoteichoic acid (n=24), linked, unsubstituted + 24 UDP-N-acetyl-alpha-D-glucosamine(2-) ⇌ 24 H+ + Isoheptadecanoyllipoteichoic acid (n=24), linked, N-acetyl-D-glucosamine + 24 UDP | cytosol | 2.7.8.- | B657_RS18810 | -
IPDUDPMG: isopentadecanoyl-UDP-glucosyltransferase (monoglucosyl) | 1,2-Diisopentadecanoyl-sn-glycerol + UDPglucose ⇌ H+ + Monoglucosyl-1,2 diisopentadecanoylglycerol + UDP | cytosol | - | B657_RS07345 or B657_RS11930 | -
IPDUDPG: isopentadecanoyl-UDP-glucosyltransferase (diglucosyl) | Monoglucosyl-1,2 diisopentadecanoylglycerol + UDPglucose ⇌ Diglucosyl-1,2 diisopentadecanoylglycerol + H+ + UDP | cytosol | - | B657_RS07345 or B657_RS11930 | -
TECA1SI15: isopentadecanoyl-lipoteichoic acid synthesis (n=24), linked, unsubstituted | 24 CDPglycerol + Diglucosyl-1,2 diisopentadecanoylglycerol ⇌ 24 CMP + 24 H+ + Isopentadecanoyllipoteichoic acid (n=24), linked, unsubstituted | cytosol | 2.7.8.12 | B657_RS18920 or B657_RS22195 | -
TECA2SI15: Isopentadecanoyl-lipoteichoic acid synthesis n=24 linked glucose substituted | Isopentadecanoyllipoteichoic acid (n=24), linked, unsubstituted + 24 UDPglucose ⇌ 24 H+ + Isopentadecanoyllipoteichoic acid (n=24), linked, glucose substituted + 24 UDP | cytosol | - | B657_RS18925 | -
TECA3SI15: Isopentadecanoyl-lipoteichoic acid synthesis n=24 unlinked D-alanine substituted | 24 D-alanine + 24 ATP + Isopentadecanoyllipoteichoic acid (n=24), linked, unsubstituted → 24 AMP + 24 H2O + Isopentadecanoyllipoteichoic acid (n=24), linked, D-alanine substituted + 24 Diphosphate | cytosol | - | B657_RS20380 | -
TECA5SI15: isopentadecanoyl-lipoteichoic acid synthesis (n=24), linked, N-acetylglucosamine substituted | Isopentadecanoyllipoteichoic acid (n=24), linked, unsubstituted + 24 UDP-N-acetyl-alpha-D-glucosamine(2-) ⇌ 24 H+ + Isopentadecanoyllipoteichoic acid (n=24), linked, N-acetyl-D-glucosamine + 24 UDP | cytosol | 2.7.8.- | B657_RS18810 | -
ITDUDPMG: isotetradecanoyl-UDP-glucosyltransferase (monoglucosyl) | 1,2-Diisotetradecanoyl-sn-glycerol + UDPglucose ⇌ H+ + Monoglucosyl-1,2 diisotetradecanoylglycerol + UDP | cytosol | - | B657_RS11930 or B657_RS07345 | -
ITDUDPG: isotetradecanoyl-UDP-glucosyltransferase (diglucosyl) | Monoglucosyl-1,2 diisotetradecanoylglycerol + UDPglucose ⇌ Diglucosyl-1,2 diisotetradecanoylglycerol + H+ + UDP | cytosol | - | B657_RS07345 or B657_RS11930 | -
TECA1SI14: isotetradecanoyl-lipoteichoic acid synthesis (n=24), linked, unsubstituted | 24 CDPglycerol + Diglucosyl-1,2 diisotetradecanoylglycerol ⇌ 24 CMP + 24 H+ + Isotetradecanoyllipoteichoic acid (n=24), linked, unsubstituted | cytosol | 2.7.8.12 | B657_RS18920 or B657_RS22195 | -
TECA2SI14: Isotetradecanoyl-lipoteichoic acid synthesis n=24 linked glucose substituted | Isotetradecanoyllipoteichoic acid (n=24), linked, unsubstituted + 24 UDPglucose ⇌ 24 H+ + Isotetradecanoyllipoteichoic acid (n=24), linked, glucose substituted + 24 UDP | cytosol | - | B657_RS18925 | -
TECA3SI14: Isotetradecanoyl-lipoteichoic acid synthesis n=24 unlinked D-alanine substituted | 24 D-alanine + 24 ATP + Isotetradecanoyllipoteichoic acid (n=24), linked, unsubstituted → 24 AMP + 24 H2O + Isotetradecanoyllipoteichoic acid (n=24), linked, D-alanine substituted + 24 Diphosphate | cytosol | - | B657_RS20380 | -
TECA5SI14: isotetradecanoyl-lipoteichoic acid synthesis (n=24), linked, N-acetylglucosamine substituted | Isotetradecanoyllipoteichoic acid (n=24), linked, unsubstituted + 24 UDP-N-acetyl-alpha-D-glucosamine(2-) ⇌ 24 H+ + Isotetradecanoyllipoteichoic acid (n=24), linked, N-acetyl-D-glucosamine + 24 UDP | cytosol | 2.7.8.- | B657_RS18810 | -
IXDUDPMG: isohexadecanoyl-UDP-glucosyltransferase (monoglucosyl) | 1,2-Diisohexadecanoyl-sn-glycerol + UDPglucose ⇌ H+ + Monoglucosyl-1,2 diisohexadecanoylglycerol + UDP | cytosol | - | B657_RS11930 or B657_RS07345 | -
IXDUDPG: isohexadecanoyl-UDP-glucosyltransferase (diglucosyl) | Monoglucosyl-1,2 diisohexadecanoylglycerol + UDPglucose ⇌ Diglucosyl-1,2 diisohexadecanoylglycerol + H+ + UDP | cytosol | - | B657_RS11930 or B657_RS07345 | -
TECA1SI16: isohexadecanoyl-lipoteichoic acid synthesis (n=24), linked, unsubstituted | 24 CDPglycerol + Diglucosyl-1,2 diisohexadecanoylglycerol ⇌ 24 CMP + 24 H+ + Isohexadecanoyllipoteichoic acid (n=24), linked, unsubstituted | cytosol | 2.7.8.12 | B657_RS22195 or B657_RS18920 | -
TECA2SI16: Isohexadecanoyl-lipoteichoic acid synthesis n=24 linked glucose substituted | Isohexadecanoyllipoteichoic acid (n=24), linked, unsubstituted + 24 UDPglucose ⇌ 24 H+ + Isohexadecanoyllipoteichoic acid (n=24), linked, glucose substituted + 24 UDP | cytosol | - | B657_RS18925 | -
TECA3SI16: Isohexadecanoyl-lipoteichoic acid synthesis n=24 unlinked D-alanine substituted | 24 D-alanine + 24 ATP + Isohexadecanoyllipoteichoic acid (n=24), linked, unsubstituted → 24 AMP + 24 H2O + Isohexadecanoyllipoteichoic acid (n=24), linked, D-alanine substituted + 24 Diphosphate | cytosol | - | B657_RS20380 | -
TECA5SI16: isohexadecanoyl-lipoteichoic acid synthesis (n=24), linked, N-acetylglucosamine substituted | Isohexadecanoyllipoteichoic acid (n=24), linked, unsubstituted + 24 UDP-N-acetyl-alpha-D-glucosamine(2-) ⇌ 24 H+ + Isohexadecanoyllipoteichoic acid (n=24), linked, N-acetyl-D-glucosamine + 24 UDP | cytosol | 2.7.8.- | B657_RS18810 | -
MUDPMGT: Myristoyl-UDP-glucosyltransferase monoglucosyl | 1,2-Diacyl-sn-glycerol (ditetradecanoyl, n-C14:0) + UDPglucose ⇌ H+ + Monoglucosyl-1,2 dimyristoylglycerol + UDP | cytosol | - | B657_RS11930 or B657_RS07345 | -
MUDPDGT: Myristoyl-UDP-glucosyltransferase diglucosyl | Monoglucosyl-1,2 dimyristoylglycerol + UDPglucose ⇌ Diglucosyl-1,2 dimyristoylglycerol + H+ + UDP | cytosol | - | B657_RS07345 or B657_RS11930 | -
TECA1S140: myristoyl-lipoteichoic acid synthesis (n=24), linked, unsubstituted | 24 CDPglycerol + Diglucosyl-1,2 dimyristoylglycerol ⇌ 24 CMP + 24 H+ + Myristoyllipoteichoic acid (n=24), linked, unsubstituted | cytosol | 2.7.8.12 | B657_RS18920 or B657_RS22195 | -
TECA2S140: Myristoyl-lipoteichoic acid synthesis n=24 linked glucose substituted | Myristoyllipoteichoic acid (n=24), linked, unsubstituted + 24 UDPglucose ⇌ 24 H+ + Myristoyllipoteichoic acid (n=24), linked, glucose substituted + 24 UDP | cytosol | - | B657_RS18925 | -
TECA3S140: Myristoyl-lipoteichoic acid synthesis n=24 unlinked D-alanine substituted | 24 D-alanine + 24 ATP + Myristoyllipoteichoic acid (n=24), linked, unsubstituted → 24 AMP + 24 H2O + Myristoyllipoteichoic acid (n=24), linked, D-alanine substituted + 24 Diphosphate | cytosol | - | B657_RS20380 | -
TECA5S140: myristoyl-lipoteichoic acid synthesis (n=24), linked, N-acetylglucosamine substituted | Myristoyllipoteichoic acid (n=24), linked, unsubstituted + 24 UDP-N-acetyl-alpha-D-glucosamine(2-) ⇌ 24 H+ + Myristoyllipoteichoic acid (n=24), linked, N-acetyl-D-glucosamine + 24 UDP | cytosol | 2.7.8.- | B657_RS18810 | -
PGAMT: phosphoglucosamine mutase | D-Glucosamine 1-phosphate ⇌ D-Glucosamine 6-phosphate | cytosol | 5.4.2.10 | B657_RS01170 | -
PUDPMGT: Palmitoyl-UDP-glucosyltransferase monoglucosyl | 1,2-Diacyl-sn-glycerol (dihexadecanoyl, n-C16:0) + UDPglucose ⇌ H+ + Monoglucosyl-1,2 dipalmitoylglycerol + UDP | cytosol | - | B657_RS07345 or B657_RS11930 | -
PUDPDGT: Palmitoyl-UDP-glucosyltransferase diglucosyl | Monoglucosyl-1,2 dipalmitoylglycerol + UDPglucose ⇌ Diglucosyl-1,2 dipalmitoylglycerol + H+ + UDP | cytosol | - | B657_RS07345 or B657_RS11930 | -
TECA1S160: palmitoyl-lipoteichoic acid synthesis (n=24), linked, unsubstituted | 24 CDPglycerol + Diglucosyl-1,2 dipalmitoylglycerol ⇌ 24 CMP + 24 H+ + Palmitoyllipoteichoic acid (n=24), linked, unsubstituted | cytosol | 2.7.8.12 | B657_RS18920 or B657_RS22195 | -
TECA2S160: Palmitoyl-lipoteichoic acid synthesis n=24 linked glucose substituted | Palmitoyllipoteichoic acid (n=24), linked, unsubstituted + 24 UDPglucose ⇌ 24 H+ + Palmitoyllipoteichoic acid (n=24), linked, glucose substituted + 24 UDP | cytosol | - | B657_RS18925 | -
TECA3S160: Palmitoyl-lipoteichoic acid synthesis n=24 unlinked D-alanine substituted | 24 D-alanine + 24 ATP + Palmitoyllipoteichoic acid (n=24), linked, unsubstituted → 24 AMP + 24 H2O + Palmitoyllipoteichoic acid (n=24), linked, D-alanine substituted + 24 Diphosphate | cytosol | - | B657_RS20380 | -
TECA5S160: palmitoyl-lipoteichoic acid synthesis (n=24), linked, N-acetylglucosamine substituted | Palmitoyllipoteichoic acid (n=24), linked, unsubstituted + 24 UDP-N-acetyl-alpha-D-glucosamine(2-) ⇌ 24 H+ + Palmitoyllipoteichoic acid (n=24), linked, N-acetyl-D-glucosamine + 24 UDP | cytosol | 2.7.8.- | B657_RS18810 | -
SGAT: Stearoyl-glycerol-3-phosphate O-acyltransferase | Glycerol 3-phosphate + Stearoyl-CoA (n-C18:0CoA) → 1-octadecanoyl-sn-glycerol 3-phosphate + CoA | cytosol | - | B657_RS09845 and B657_RS08700 | -
SUDPMGT: Stearoyl-UDP-glucosyltransferase monoglucosyl | 1,2-Diacyl-sn-glycerol (dioctadecanoyl, n-C18:0) + UDPglucose → H+ + Monoglucosyl-1,2 distearoylglycerol + UDP | cytosol | - | B657_RS11930 or B657_RS07345 | -
SUDPDGT: Stearoyl-UDP-glucosyltransferase diglucosyl | Monoglucosyl-1,2 distearoylglycerol + UDPglucose → Diglucosyl-1,2 distearoylglycerol + H+ + UDP | cytosol | - | B657_RS11930 or B657_RS07345 | -
TECA1S180: stearoyl-lipoteichoic acid synthesis (n=24), linked, unsubstituted | 24 CDPglycerol + Diglucosyl-1,2 distearoylglycerol ⇌ 24 CMP + 24 H+ + Stearoyllipoteichoic acid (n=24), linked, unsubstituted | cytosol | 2.7.8.12 | B657_RS22195 or B657_RS18920 | -
TECA2S180: Stearoyl-lipoteichoic acsd synthesis n=24 linked glucose substituted | Stearoyllipoteichoic acid (n=24), linked, unsubstituted + 24 UDPglucose ⇌ 24 H+ + Stearoyllipoteichoic acid (n=24), linked, glucose substituted + 24 UDP | cytosol | - | B657_RS18925 | -
TECA3S180: Stearoyl-lipoteichoic acid synthesis n=24 unlinked D-alanine substituted | 24 D-alanine + 24 ATP + Stearoyllipoteichoic acid (n=24), linked, unsubstituted → 24 AMP + 24 H2O + 24 Diphosphate + Stearoyllipoteichoic acid (n=24), linked, D-alanine substituted | cytosol | - | B657_RS20380 | -
TECA5S180: stearoyl-lipoteichoic acid synthesis (n=24), linked, N-acetylglucosamine substituted | Stearoyllipoteichoic acid (n=24), linked, unsubstituted + 24 UDP-N-acetyl-alpha-D-glucosamine(2-) ⇌ 24 H+ + Stearoyllipoteichoic acid (n=24), linked, N-acetyl-D-glucosamine + 24 UDP | cytosol | 2.7.8.- | B657_RS18810 | -
TDG3PACT: Tetradecanoyl-CoA(myristoyl)-glycerol-3-phosphate O-acyltransferase | Glycerol 3-phosphate + Tetradecanoyl-CoA (n-C14:0CoA) ⇌ 1-tetradecanoyl-sn-glycerol 3-phosphate + CoA | cytosol | - | B657_RS08700 and B657_RS09845 | -
TECA1SAI15: anteisopentadecanoyl-lipoteichoic acid synthesis (n=24), linked, unsubstituted | 24 CDPglycerol + Diglucosyl-1,2 dianteisopentadecanoylglycerol ⇌ Anteisopentadecanoyllipoteichoic acid (n=24), linked, unsubstituted + 24 CMP + 24 H+ | cytosol | 2.7.8.12 | B657_RS22195 or B657_RS18920 | -
TECA2SAI15: Anteisopentadecanoyl-lipoteichoic acid synthesis n=24 linked glucose substituted | Anteisopentadecanoyllipoteichoic acid (n=24), linked, unsubstituted + 24 UDPglucose ⇌ Anteisopentadecanoyllipoteichoic acid (n=24), linked, glucose substituted + 24 H+ + 24 UDP | cytosol | - | B657_RS18925 | -
TECA3SAI15: Anteisopentadecanoyl-lipoteichoic acid synthesis n=24 unlinked D-alanine substituted | Anteisopentadecanoyllipoteichoic acid (n=24), linked, unsubstituted + 24 D-alanine + 24 ATP → Anteisopentadecanoyllipoteichoic acid (n=24), linked, D-alanine substituted + 24 AMP + 24 H2O + 24 Diphosphate | cytosol | - | B657_RS20380 | -
TECA5SAI15: anteisopentadecanoyl-lipoteichoic acid synthesis (n=24), linked, N-acetylglucosamine substituted | Anteisopentadecanoyllipoteichoic acid (n=24), linked, unsubstituted + 24 UDP-N-acetyl-alpha-D-glucosamine(2-) ⇌ Anteisopentadecanoyllipoteichoic acid (n=24), linked, N-acetyl-D-glucosamine + 24 H+ + 24 UDP | cytosol | 2.7.8.- | B657_RS18810 | -
TECA1SAI17: anteisoheptadecanoyl-lipoteichoic acid synthesis (n=24), linked, unsubstituted | 24 CDPglycerol + Diglucosyl-1,2 dianteisoheptadecanoylglycerol ⇌ Anteisoheptadecanoyllipoteichoic acid (n=24), linked, unsubstituted + 24 CMP + 24 H+ | cytosol | 2.7.8.12 | B657_RS22195 or B657_RS18920 | -
TECA2SAI17: Anteisoheptadecanoyl-lipoteichoic acid synthesis n=24 linked glucose substituted | Anteisoheptadecanoyllipoteichoic acid (n=24), linked, unsubstituted + 24 UDPglucose ⇌ Anteisoheptadecanoyllipoteichoic acid (n=24), linked, glucose substituted + 24 H+ + 24 UDP | cytosol | - | B657_RS18925 | -
TECA3SAI17: Anteisoheptadecanoyl-lipoteichoic acid synthesis n=24 unlinked D-alanine substituted | Anteisoheptadecanoyllipoteichoic acid (n=24), linked, unsubstituted + 24 D-alanine + 24 ATP → Anteisoheptadecanoyllipoteichoic acid (n=24), linked, D-alanine substituted + 24 AMP + 24 H2O + 24 Diphosphate | cytosol | - | B657_RS20380 | -
TECA5SAI17: anteisoheptadecanoyl-lipoteichoic acid synthesis (n=24), linked, N-acetylglucosamine substituted | Anteisoheptadecanoyllipoteichoic acid (n=24), linked, unsubstituted + 24 UDP-N-acetyl-alpha-D-glucosamine(2-) ⇌ Anteisoheptadecanoyllipoteichoic acid (n=24), linked, N-acetyl-D-glucosamine + 24 H+ + 24 UDP | cytosol | 2.7.8.- | B657_RS18810 | -
UAPGR: UDP-N-acetylenolpyruvoylglucosamine reductase | H+ + NADPH + UDP-N-acetyl-3-O-(1-carboxyvinyl)-D-glucosamine → NADP+ + UDP-N-acetylmuramate | cytosol | 1.1.1.158 | B657_RS08365 | -
UAMAS: UDP-N-acetylmuramoyl-L-alanine synthetase | L-alanine + ATP + UDP-N-acetylmuramate → ADP + H+ + phosphate + UDP-N-acetylmuramoyl-L-alanine | cytosol | 6.3.2.8 | B657_RS15730 | -
UAMAGS: UDP-N-acetylmuramoyl-L-alanyl-D-glutamate synthetase | ATP + D-Glutamate + UDP-N-acetylmuramoyl-L-alanine → ADP + H+ + phosphate + UDP-N-acetylmuramoyl-L-alanyl-D-glutamate | cytosol | 6.3.2.9 | B657_RS08350 | -
UAAGDS: UDP-N-acetylmuramoyl-L-alanyl-D-glutamyl-meso-2,6-diaminopimelate synthetase | meso-2,6-Diaminoheptanedioate + ATP + UDP-N-acetylmuramoyl-L-alanyl-D-glutamate → ADP + H+ + phosphate + UDP-N-acetylmuramoyl-L-alanyl-D-gamma-glutamyl-meso-2,6-diaminopimelate | cytosol | 6.3.2.13 | B657_RS08335 | -
UGMDDS: UDP-N-acetylmuramoyl-L-alanyl-D-glutamyl-meso-2,6-diaminopimeloyl-D-alanyl-D-alanine synthetase | D-Alanyl-D-alanine + ATP + UDP-N-acetylmuramoyl-L-alanyl-D-gamma-glutamyl-meso-2,6-diaminopimelate → ADP + H+ + phosphate + UDP-N-acetylmuramoyl-L-alanyl-D-glutamyl-meso-2,6-diaminopimeloyl-D-alanyl-D-alanine | cytosol | 6.3.2.15 | - | -
UDCPDPS: Undecaprenyl diphosphate synthase | Farnesyl diphosphate + 8 Isopentenyl diphosphate → 8 Diphosphate + Undecaprenyl diphosphate | cytosol | 2.5.1.31 | B657_RS09025 | -